One subsystem of blankName (emilpaulitz/PCM), a genome-scale metabolic model of Synechocystis sp. PCC 6803: 14 reactions and 7 genes.

- 2 Geranylgeranyl diphosphate → Diphosphate + Prephytoene diphosphate in the cytosol. Geranylgeranyl-diphosphate geranylgeranyl-diphosphate geranylgeranyltransferase (EC 2.5.1.32), encoded by slr1255.
- Prephytoene diphosphate → all-trans-Phytoene + Diphosphate in the cytosol. prephytoene diphosphate geranylgeranyl-diphosphategeranylgeranyltransferase (EC 2.5.1.32), encoded by slr1255.
- NAD+ + all-trans-Phytoene → H+ + NADH + all-trans-Phytofluene in the cytosol. Phytoene dehydrogenase (EC 1.14.99.-), encoded by slr1254.
- NAD+ + all-trans-Phytofluene → H+ + NADH + all-trans-zeta-Carotene in the cytosol. Phytofluene dehydrogenase (EC 1.14.99.-), encoded by slr1254.
- H+ + NADPH + Oxygen + all-trans-zeta-Carotene → 2 H2O + NADP+ + all-trans-Neurosporene in the cytosol. zeta-carotene desaturase (EC 1.14.99.30), encoded by sll0033 and slr0940.
- H+ + NADPH + all-trans-Neurosporene + Oxygen → 2 H2O + Lycopene + NADP+ in the cytosol. zeta-carotene desaturase(2) (EC 1.14.99.30), encoded by sll0033 and slr0940.
- Lycopene ⇌ gamma-Carotene in the cytosol. Lycopene cyclase (EC 5.5.1.19), encoded by sll0147.
- gamma-Carotene ⇌ beta-Carotene in the cytosol. gamma carotene bcyclase (EC 5.5.1.19), encoded by sll0147.
- beta-Carotene + H+ + NADH + Oxygen → beta-Cryptoxanthin + H2O + NAD+ in the cytosol. b-carotene hydroxylase (EC 1.14.13.-), encoded by sll1468.
- beta-Cryptoxanthin + H+ + NADH + Oxygen → H2O + NAD+ + Zeaxanthin in the cytosol. b-carotene hydroxylase (zeaxanthin) (EC 1.14.13.-), encoded by sll1468.
- beta-Carotene + Oxygen → Echinenone + H2O in the cytosol. beta-carotene ketolase (EC 1.13.99, 1.14.99), encoded by slr0088.
- Echinenone + H+ + NADH + Oxygen → 3-Hydroxyechinenone + H2O + NAD+ in the cytosol. b-carotene hydroxylase (3-hydroxy-echinone) (EC 1.14.13.-), encoded by sll1468.
- NADP+ + all-trans-Phytofluene → H+ + NADPH + all-trans-zeta-Carotene in the cytosol. Phytofluene dehydrogenase(2) (EC 1.14.99.-), encoded by slr1254.
- NADP+ + all-trans-Phytoene → H+ + NADPH + all-trans-Phytofluene in the cytosol. Phytoene dehydrogenase(2) (EC 1.14.99.-), encoded by slr1254.

Subsystem: Carotenoid Biosynthesis